De Novo Triacylglycerol Biosynthesis TG(14:0/16:0/14:0) (SMP0016248, PW017123)

Organism: Homo sapiens
Category: Metabolite Pathway / Metabolic

Description:
A triglyceride (TG, triacylglycerol, TAG, or triacylglyceride) is an ester derived from glycerol and three fatty acids. Triglycerides are the main constituents of body fat in humans and other animals, as well as vegetable fat. They are also present in the blood to enable the bidirectional transference of adipose fat and blood glucose from the liver, and are a major component of human skin oils. (Wikipedia) De novo biosynthesis of triglycerides is also known as the phosphatidic acid pathway, and it is mainly associated with the liver and adipose tissue. All membrane-localized enzymes are coloured dark green in the image. First, dihydroxyacetone phosphate (or glycerone phosphate) from glycolysis is used by the cytosolic enzyme glycerol-3-phosphate dehydrogenase [NAD(+)] to synthesize sn-glycerol 3-phosphate. Second, the mitochondrial outer membrane enzyme glycerol-3-phosphate acyltransferase esterifies an acyl-group to the sn-1 position of sn-glycerol 3-phosphate to form 1-acyl-sn-glycerol 3-phosphate (lysophosphatidic acid or LPA). The next three steps are localized to the endoplasmic reticulum membrane. The enzyme 1-acyl-sn-glycerol-3-phosphate acyltransferase converts LPA into phosphatidic acid (1,2-diacyl-sn-glycerol 3-phosphate) by esterifying an acyl-group to the sn-2 position of the glycerol backbone. Next, magnesium-dependent phosphatidate phosphatase catalyzes the conversion of phosphatidic acid into diacylglycerol. Last, the enzyme diacylglycerol O-acyltransferase synthesizes triacylglycerol from diacylglycerol and a fatty acyl-CoA.

Steps:
1. NADH + Dihydroxyacetone phosphate + Hydrogen Ion => NAD + Glycerol 3-phosphate; catalysed by Glycerol-3-phosphate dehydrogenase [NAD(+)], cytoplasmic (GPD1)
2. Tetradecanoyl-CoA + Glycerol 3-phosphate => Coenzyme A + LPA(14:0/0:0); catalysed by Glycerol-3-phosphate acyltransferase 1, mitochondrial (GPAM)
3. Palmityl-CoA + LPA(14:0/0:0) => Coenzyme A + PA(14:0/16:0); catalysed by 1-acyl-sn-glycerol-3-phosphate acyltransferase alpha (AGPAT1)
4. Water + PA(14:0/16:0) => DG(14:0/16:0/0:0) + Phosphate; catalysed by Phosphatidate phosphatase LPIN1 (LPIN1)
5. DG(14:0/16:0/0:0) + Tetradecanoyl-CoA => Coenzyme A + TG(14:0/16:0/14:0); catalysed by Diacylglycerol O-acyltransferase 1 (DGAT1)

Linked pathways:
Glycolysis via Dihydroxyacetone phosphate

Proteins:
Glycerol-3-phosphate acyltransferase 1, mitochondrial (GPAM, Q9HCL2); Glycerol-3-phosphate dehydrogenase [NAD(+)], cytoplasmic (GPD1, P21695); 1-acyl-sn-glycerol-3-phosphate acyltransferase alpha (AGPAT1, Q99943); Diacylglycerol O-acyltransferase 1 (DGAT1, O75907); Phosphatidate phosphatase LPIN1 (LPIN1, Q14693)

Metabolites:
Coenzyme A; DG(14:0/16:0/0:0); Dihydroxyacetone phosphate; Glycerol 3-phosphate; Hydrogen Ion; LPA(14:0/0:0); NAD; NADH; PA(14:0/16:0); Palmityl-CoA; Phosphate; TG(14:0/16:0/14:0); Tetradecanoyl-CoA; Water

References:
PMID 18238778, PMID 21873652, PMID 16214399, PMID 8944226, PMID 24549054, PMID 7772607, PMID 14702039, PMID 17974005